AGORA2 Escherichia coli MP021561 2: Transport, periplasmatic (part 6 of 6)
Organism: Escherichia coli MP021561 2
1159 reactions.

977. beta-glucuronidase reaction product export SCH 57871, periplasmatic (SCH_57871tepp)
   SCH 57871 [cytosol] => SCH 57871 [periplasm]

978. SCH 57871 diffusion extracellular to periplasm (SCH_57871tex)
   SCH 57871 [extracellular space] <=> SCH 57871 [periplasm]

979. selenite diffusion extracellular to periplasm (SELNItex)
   selenite [extracellular space] <=> selenite [periplasm]

980. selenate diffusion extracellular to periplasm (SELtex)
   selenate [extracellular space] <=> selenate [periplasm]

981. D-serine diffusion extracellular to periplasm (SER_Dtex)
   D-serine [extracellular space] <=> D-serine [periplasm]

982. d_Serine transport via proton symport, periplasmatic (DSERt2rpp)
   H+ [periplasm] + D-serine [periplasm] <=> H+ [cytosol] + D-serine [cytosol]

983. L-serine diffusion extracellular to periplasm (SER_Ltex)
   L-serine [extracellular space] <=> L-serine [periplasm]

984. Major Facilitator (Mfs) Tcdb:2.A.18.8.1, periplasmatic (r2471pp)
   H+ [periplasm] + L-serine [periplasm] => H+ [cytosol] + L-serine [cytosol]

985. Major Facilitator (Mfs) Tcdb:2.A.1.44.1, periplasmatic (r2526pp)
   L-serine [periplasm] <=> L-serine [cytosol]

986. Nw 1689 Acyl Glucuronide diffusion extracellular to periplasm (SFND_1689_GLCtex)
   Nw 1689 Acyl Glucuronide [extracellular space] <=> Nw 1689 Acyl Glucuronide [periplasm]

987. Glucuronate transport in via proton symport Nw 1689 Acyl Glucuronide, periplasmatic (SFND_1689_GLCt2pp)
   H+ [periplasm] + Nw 1689 Acyl Glucuronide [periplasm] => H+ [cytosol] + Nw 1689 Acyl Glucuronide [cytosol]

988. beta-glucuronidase reaction product export Nw 1689 (N-Dealkylated Safinamide), periplasmatic (SFND_1689tepp)
   Nw 1689 (N-Dealkylated Safinamide) [cytosol] => Nw 1689 (N-Dealkylated Safinamide) [periplasm]

989. Nw 1689 (N-Dealkylated Safinamide) diffusion extracellular to periplasm (SFND_1689tex)
   Nw 1689 (N-Dealkylated Safinamide) [extracellular space] <=> Nw 1689 (N-Dealkylated Safinamide) [periplasm]

990. Sulfathiazole Glucuronide diffusion extracellular to periplasm (SFTZ_GLCtex)
   Sulfathiazole Glucuronide [extracellular space] <=> Sulfathiazole Glucuronide [periplasm]

991. Glucuronate transport in via proton symport Sulfathiazole Glucuronide, periplasmatic (SFTZ_GLCt2pp)
   H+ [periplasm] + Sulfathiazole Glucuronide [periplasm] => H+ [cytosol] + Sulfathiazole Glucuronide [cytosol]

992. beta-glucuronidase reaction product export Sulfathiazole, periplasmatic (SFTZtepp)
   Sulfathiazole [cytosol] => Sulfathiazole [periplasm]

993. Sulfathiazole diffusion extracellular to periplasm (SFTZtex)
   Sulfathiazole [extracellular space] <=> Sulfathiazole [periplasm]

994. Siroheme diffusion extracellular to periplasm (SHEMEtex)
   Siroheme [extracellular space] <=> Siroheme [periplasm]

995. Siroheme transport via ABC system, periplasmatic (SHEMEabcpp)
   ATP [cytosol] + H2O [cytosol] + Siroheme [periplasm] => ADP [cytosol] + H+ [cytosol] + phosphate [cytosol] + Siroheme [cytosol]

996. simvastatin-acyl-glucuronide diffusion extracellular to periplasm (SIMVGLUCtex)
   simvastatin-acyl-glucuronide [extracellular space] <=> simvastatin-acyl-glucuronide [periplasm]

997. Glucuronate transport in via proton symport simvastatin-acyl-glucuronide, periplasmatic (SIMVGLUCt2pp)
   H+ [periplasm] + simvastatin-acyl-glucuronide [periplasm] => H+ [cytosol] + simvastatin-acyl-glucuronide [cytosol]

998. 2-Sulfamoylacetylphenol Glucuronide diffusion extracellular to periplasm (SMAP_GLCtex)
   2-Sulfamoylacetylphenol Glucuronide [extracellular space] <=> 2-Sulfamoylacetylphenol Glucuronide [periplasm]

999. Glucuronate transport in via proton symport 2-Sulfamoylacetylphenol Glucuronide, periplasmatic (SMAP_GLCt2pp)
   H+ [periplasm] + 2-Sulfamoylacetylphenol Glucuronide [periplasm] => H+ [cytosol] + 2-Sulfamoylacetylphenol Glucuronide [cytosol]

1000. beta-glucuronidase reaction product export 2-Sulfamoylacetylphenol, periplasmatic (SMAPtepp)
   2-Sulfamoylacetylphenol [cytosol] => 2-Sulfamoylacetylphenol [periplasm]

1001. 2-Sulfamoylacetylphenol diffusion extracellular to periplasm (SMAPtex)
   2-Sulfamoylacetylphenol [extracellular space] <=> 2-Sulfamoylacetylphenol [periplasm]

1002. beta-glucuronidase reaction product export simvastatin dihydroxy acid form, periplasmatic (SMVACIDtepp)
   simvastatin dihydroxy acid form [cytosol] => simvastatin dihydroxy acid form [periplasm]

1003. simvastatin dihydroxy acid form diffusion extracellular to periplasm (SMVACIDtex)
   simvastatin dihydroxy acid form [extracellular space] <=> simvastatin dihydroxy acid form [periplasm]

1004. SN38 glucuronide diffusion extracellular to periplasm (SN38Gtex)
   SN38 glucuronide [extracellular space] <=> SN38 glucuronide [periplasm]

1005. Glucuronate transport in via proton symport SN38 glucuronide, periplasmatic (SN38Gt2pp)
   H+ [periplasm] + SN38 glucuronide [periplasm] => H+ [cytosol] + SN38 glucuronide [cytosol]

1006. beta-glucuronidase reaction product export SN-38 (active metabolite of irinotecan), periplasmatic (SN38tepp)
   SN-38 [cytosol] => SN-38 [periplasm]

1007. SN-38 diffusion extracellular to periplasm (SN38tex)
   SN-38 [extracellular space] <=> SN-38 [periplasm]

1008. sulfate diffusion extracellular to periplasm (SO4tex)
   sulfate [extracellular space] <=> sulfate [periplasm]

1009. sulfate transport in via proton symport, periplasmatic (SO4t2pp)
   H+ [periplasm] + sulfate [periplasm] <=> H+ [cytosol] + sulfate [cytosol]

1010. sulfate transport via ABC system, periplasmatic (SULabcpp), EC 3.6.3.25
   ATP [cytosol] + H2O [cytosol] + sulfate [periplasm] => ADP [cytosol] + H+ [cytosol] + phosphate [cytosol] + sulfate [cytosol]

1011. Spermidine diffusion extracellular to periplasm (SPMDtex)
   Spermidine [extracellular space] <=> Spermidine [periplasm]

1012. spermidine transport via ABC system, periplasmatic (SPMDabcpp), EC 3.6.3.31
   ATP [cytosol] + H2O [cytosol] + Spermidine [periplasm] => ADP [cytosol] + H+ [cytosol] + phosphate [cytosol] + Spermidine [cytosol]

1013. Sulfinpyrazone Glucuronide diffusion extracellular to periplasm (SPZ_GLCtex)
   Sulfinpyrazone Glucuronide [extracellular space] <=> Sulfinpyrazone Glucuronide [periplasm]

1014. Glucuronate transport in via proton symport Sulfinpyrazone Glucuronide, periplasmatic (SPZ_GLCt2pp)
   H+ [periplasm] + Sulfinpyrazone Glucuronide [periplasm] => H+ [cytosol] + Sulfinpyrazone Glucuronide [cytosol]

1015. Sulfinpyrazone Sulfone Glucuronide diffusion extracellular to periplasm (SPZ_SFN_GLCtex)
   Sulfinpyrazone Sulfone Glucuronide [extracellular space] <=> Sulfinpyrazone Sulfone Glucuronide [periplasm]

1016. Glucuronate transport in via proton symport Sulfinpyrazone Sulfone Glucuronide, periplasmatic (SPZ_SFN_GLCt2pp)
   H+ [periplasm] + Sulfinpyrazone Sulfone Glucuronide [periplasm] => H+ [cytosol] + Sulfinpyrazone Sulfone Glucuronide [cytosol]

1017. beta-glucuronidase reaction product export Sulfinpyrazone Sulfone, periplasmatic (SPZ_SFNtepp)
   Sulfinpyrazone Sulfone [cytosol] => Sulfinpyrazone Sulfone [periplasm]

1018. Sulfinpyrazone Sulfone diffusion extracellular to periplasm (SPZ_SFNtex)
   Sulfinpyrazone Sulfone [extracellular space] <=> Sulfinpyrazone Sulfone [periplasm]

1019. beta-glucuronidase reaction product export Sulfinpyrazone, periplasmatic (SPZtepp)
   Sulfinpyrazone [cytosol] => Sulfinpyrazone [periplasm]

1020. Sulfinpyrazone diffusion extracellular to periplasm (SPZtex)
   Sulfinpyrazone [extracellular space] <=> Sulfinpyrazone [periplasm]

1021. Sitagliptin M3 (Ether Glucuronide Conjugate Of A Hydroxylated Derivative) diffusion extracellular to periplasm (STG_M3tex)
   Sitagliptin M3 (Ether Glucuronide Conjugate Of A Hydroxylated Derivative) [extracellular space] <=> Sitagliptin M3 (Ether Glucuronide Conjugate Of A Hydroxylated Derivative) [periplasm]

1022. Glucuronate transport in via proton symport Sitagliptin M3 (Ether Glucuronide Conjugate Of A Hydroxylated Derivative), periplasm... <Preview truncated at 128 characters> (STG_M3t2pp)
   H+ [periplasm] + Sitagliptin M3 (Ether Glucuronide Conjugate Of A Hydroxylated Derivative) [periplasm] => H+ [cytosol] + Sitagliptin M3 (Ether Glucuronide Conjugate Of A Hydroxylated Derivative) [cytosol]

1023. Sitagliptin M4 (N-Carbomyl Glucuronide Conjugate) diffusion extracellular to periplasm (STG_M4tex)
   Sitagliptin M4 (N-Carbomyl Glucuronide Conjugate) [extracellular space] <=> Sitagliptin M4 (N-Carbomyl Glucuronide Conjugate) [periplasm]

1024. Glucuronate transport in via proton symport Sitagliptin M4 (N-Carbomyl Glucuronide Conjugate), periplasmatic (STG_M4t2pp)
   H+ [periplasm] + Sitagliptin M4 (N-Carbomyl Glucuronide Conjugate) [periplasm] => H+ [cytosol] + Sitagliptin M4 (N-Carbomyl Glucuronide Conjugate) [cytosol]

1025. beta-glucuronidase reaction product export Sitagliptin, periplasmatic (STGtepp)
   Sitagliptin [cytosol] => Sitagliptin [periplasm]

1026. Sitagliptin diffusion extracellular to periplasm (STGtex)
   Sitagliptin [extracellular space] <=> Sitagliptin [periplasm]

1027. Stachyose diffusion extracellular to periplasm (STYStex)
   Stachyose [extracellular space] <=> Stachyose [periplasm]

1028. stachyose transport via ABC system (import), periplasmatic (STYSabcpp)
   ATP [cytosol] + H2O [cytosol] + Stachyose [periplasm] => ADP [cytosol] + H+ [cytosol] + phosphate [cytosol] + Stachyose [cytosol]

1029. Sucrose diffusion extracellular to periplasm (SUCRtex)
   Sucrose [extracellular space] <=> Sucrose [periplasm]

1030. sucrose transport via PEP:Pyr PTS, periplasmatic (SUCptspp)
   Phosphoenolpyruvate [cytosol] + Sucrose [periplasm] => Pyruvate [cytosol] + Sucrose 6-phosphate [cytosol]

1031. sulfoacetate diffusion extracellular to periplasm (SULFACtex)
   sulfoacetate [extracellular space] <=> sulfoacetate [periplasm]

1032. sulfoacetate transport via ABC system, periplasmatic (SULFACabcpp)
   ATP [cytosol] + H2O [cytosol] + sulfoacetate [periplasm] => ADP [cytosol] + H+ [cytosol] + phosphate [cytosol] + sulfoacetate [cytosol]

1033. S-4-Hydroxywarfarin Glucuronate diffusion extracellular to periplasm (S_4OH_WARF_GLCtex)
   S-4-Hydroxywarfarin Glucuronate [extracellular space] <=> S-4-Hydroxywarfarin Glucuronate [periplasm]

1034. Glucuronate transport in via proton symport S-4-Hydroxywarfarin Glucuronate, periplasmatic (S_4OH_WARF_GLCt2pp)
   S-4-Hydroxywarfarin Glucuronate [periplasm] + H+ [periplasm] => S-4-Hydroxywarfarin Glucuronate [cytosol] + H+ [cytosol]

1035. beta-glucuronidase reaction product export S-4-Hydroxywarfarin, periplasmatic (S_4OH_WARFtepp)
   S-4-Hydroxywarfarin [cytosol] => S-4-Hydroxywarfarin [periplasm]

1036. S-4-Hydroxywarfarin diffusion extracellular to periplasm (S_4OH_WARFtex)
   S-4-Hydroxywarfarin [extracellular space] <=> S-4-Hydroxywarfarin [periplasm]

1037. S-6-Hydroxywarfarin Glucuronate diffusion extracellular to periplasm (S_6OH_WARF_GLCtex)
   S-6-Hydroxywarfarin Glucuronate [extracellular space] <=> S-6-Hydroxywarfarin Glucuronate [periplasm]

1038. Glucuronate transport in via proton symport S-6-Hydroxywarfarin Glucuronate, periplasmatic (S_6OH_WARF_GLCt2pp)
   S-6-Hydroxywarfarin Glucuronate [periplasm] + H+ [periplasm] => S-6-Hydroxywarfarin Glucuronate [cytosol] + H+ [cytosol]

1039. beta-glucuronidase reaction product export S-6-Hydroxywarfarin, periplasmatic (S_6OH_WARFtepp)
   S-6-Hydroxywarfarin [cytosol] => S-6-Hydroxywarfarin [periplasm]

1040. S-6-Hydroxywarfarin diffusion extracellular to periplasm (S_6OH_WARFtex)
   S-6-Hydroxywarfarin [extracellular space] <=> S-6-Hydroxywarfarin [periplasm]

1041. D-Tagaturonate diffusion extracellular to periplasm (TAGURtex)
   D-Tagaturonate [extracellular space] <=> D-Tagaturonate [periplasm]

1042. D-Tagaturonate transport via ABC system, periplasmatic (TAGURabcpp)
   ATP [cytosol] + H2O [cytosol] + D-Tagaturonate [periplasm] => ADP [cytosol] + H+ [cytosol] + phosphate [cytosol] + D-Tagaturonate [cytosol]

1043. N-(2-Methyl-3-Chlorophenyl)-Anthranilic Acid diffusion extracellular to periplasm (TATtex)
   N-(2-Methyl-3-Chlorophenyl)-Anthranilic Acid [extracellular space] <=> N-(2-Methyl-3-Chlorophenyl)-Anthranilic Acid [periplasm]

1044. Glucuronate transport in via proton symport N-(2-Methyl-3-Chlorophenyl)-Anthranilic Acid, periplasmatic (TATt2pp)
   H+ [periplasm] + N-(2-Methyl-3-Chlorophenyl)-Anthranilic Acid [periplasm] => H+ [cytosol] + N-(2-Methyl-3-Chlorophenyl)-Anthranilic Acid [cytosol]

1045. Taurine diffusion extracellular to periplasm (TAURtex)
   Taurine [extracellular space] <=> Taurine [periplasm]

1046. taurine transport via ABC system, periplasmatic (TAURabcpp), EC 3.6.3.36
   ATP [cytosol] + H2O [cytosol] + Taurine [periplasm] => ADP [cytosol] + H+ [cytosol] + phosphate [cytosol] + Taurine [cytosol]

1047. Taurocholate diffusion extracellular to periplasm (TCHOLAtex)
   taurocholate [extracellular space] <=> taurocholate [periplasm]

1048. taurochenodeoxycholate diffusion extracellular to periplasm (TDCHOLAtex)
   taurochenodeoxycholate [extracellular space] <=> taurochenodeoxycholate [periplasm]

1049. Taurodeoxycholic acid diffusion extracellular to periplasm (TDECHOLAtex)
   Taurodeoxycholic acid [extracellular space] <=> Taurodeoxycholic acid [periplasm]

1050. Troglitazone Glucuronide diffusion extracellular to periplasm (TGZ_GLCtex)
   Troglitazone Glucuronide [extracellular space] <=> Troglitazone Glucuronide [periplasm]

1051. Glucuronate transport in via proton symport Troglitazone Glucuronide, periplasmatic (TGZ_GLCt2pp)
   H+ [periplasm] + Troglitazone Glucuronide [periplasm] => H+ [cytosol] + Troglitazone Glucuronide [cytosol]

1052. beta-glucuronidase reaction product export Troglitazone, periplasmatic (TGZtepp)
   Troglitazone [cytosol] => Troglitazone [periplasm]

1053. Troglitazone diffusion extracellular to periplasm (TGZtex)
   Troglitazone [extracellular space] <=> Troglitazone [periplasm]

1054. Tetrahydrofolate secretion, periplasmatic (THFtepp)
   5,6,7,8-Tetrahydrofolate [cytosol] => 5,6,7,8-Tetrahydrofolate [periplasm]

1055. 5,6,7,8-Tetrahydrofolate diffusion extracellular to periplasm (THFtex)
   5,6,7,8-Tetrahydrofolate [extracellular space] <=> 5,6,7,8-Tetrahydrofolate [periplasm]

1056. Thiamin diffusion extracellular to periplasm (THMtex)
   Thiamin [extracellular space] <=> Thiamin [periplasm]

1057. thiamine transport via ABC system, periplasmatic (THMabcpp)
   ATP [cytosol] + H2O [cytosol] + Thiamin [periplasm] => ADP [cytosol] + H+ [cytosol] + phosphate [cytosol] + Thiamin [cytosol]

1058. Thiamine export via diffusion, periplasmatic (THMtepp)
   Thiamin [cytosol] => Thiamin [periplasm]

1059. L-threonine diffusion extracellular to periplasm (THR_Ltex)
   L-threonine [extracellular space] <=> L-threonine [periplasm]

1060. L-threonine reversible transport via proton symport, periplasmatic (THRt2rpp)
   H+ [periplasm] + L-threonine [periplasm] <=> H+ [cytosol] + L-threonine [cytosol]

1061. beta-glucuronidase reaction product export thiomethyl-sulphoxide-conjugate-acetaminophen, periplasmatic (THSACMPtepp)
   thiomethyl-sulphoxide-conjugate-acetaminophen [cytosol] => thiomethyl-sulphoxide-conjugate-acetaminophen [periplasm]

1062. thiomethyl-sulphoxide-conjugate-acetaminophen diffusion extracellular to periplasm (THSACMPtex)
   thiomethyl-sulphoxide-conjugate-acetaminophen [extracellular space] <=> thiomethyl-sulphoxide-conjugate-acetaminophen [periplasm]

1063. Thymidine diffusion extracellular to periplasm (THYMDtex)
   Thymidine [extracellular space] <=> Thymidine [periplasm]

1064. Thymidine Transport in via Proton Symport Reversible, periplasmatic (THMDt2rpp)
   H+ [periplasm] + Thymidine [periplasm] <=> H+ [cytosol] + Thymidine [cytosol]

1065. Thymidine Transport in via Sodium Symport, periplasmatic (THMDt4pp)
   Sodium [periplasm] + Thymidine [periplasm] => Sodium [cytosol] + Thymidine [cytosol]

1066. beta-glucuronidase reaction product export Tolfenamic Acid 1A, periplasmatic (TLF_A_1Atepp)
   Tolfenamic Acid 1A [cytosol] => Tolfenamic Acid 1A [periplasm]

1067. Tolfenamic Acid 1A diffusion extracellular to periplasm (TLF_A_1Atex)
   Tolfenamic Acid 1A [extracellular space] <=> Tolfenamic Acid 1A [periplasm]

1068. beta-glucuronidase reaction product export Tolfenamic Acid 1B, periplasmatic (TLF_A_1Btepp)
   Tolfenamic Acid 1B [cytosol] => Tolfenamic Acid 1B [periplasm]

1069. Tolfenamic Acid 1B diffusion extracellular to periplasm (TLF_A_1Btex)
   Tolfenamic Acid 1B [extracellular space] <=> Tolfenamic Acid 1B [periplasm]

1070. beta-glucuronidase reaction product export Tolfenamic Acid 1X, periplasmatic (TLF_A_1Xtepp)
   Tolfenamic Acid 1X [cytosol] => Tolfenamic Acid 1X [periplasm]

1071. Tolfenamic Acid 1X diffusion extracellular to periplasm (TLF_A_1Xtex)
   Tolfenamic Acid 1X [extracellular space] <=> Tolfenamic Acid 1X [periplasm]

1072. beta-glucuronidase reaction product export Tolfenamic Acid 2A, periplasmatic (TLF_A_2Atepp)
   Tolfenamic Acid 2A [cytosol] => Tolfenamic Acid 2A [periplasm]

1073. Tolfenamic Acid 2A diffusion extracellular to periplasm (TLF_A_2Atex)
   Tolfenamic Acid 2A [extracellular space] <=> Tolfenamic Acid 2A [periplasm]

1074. beta-glucuronidase reaction product export Tolfenamic Acid 2, periplasmatic (TLF_A_2tepp)
   Tolfenamic Acid 2 [cytosol] => Tolfenamic Acid 2 [periplasm]

1075. Tolfenamic Acid 2 diffusion extracellular to periplasm (TLF_A_2tex)
   Tolfenamic Acid 2 [extracellular space] <=> Tolfenamic Acid 2 [periplasm]

1076. beta-glucuronidase reaction product export Tolfenamic Acid 3, periplasmatic (TLF_A_3tepp)
   Tolfenamic Acid 3 [cytosol] => Tolfenamic Acid 3 [periplasm]

1077. Tolfenamic Acid 3 diffusion extracellular to periplasm (TLF_A_3tex)
   Tolfenamic Acid 3 [extracellular space] <=> Tolfenamic Acid 3 [periplasm]

1078. beta-glucuronidase reaction product export Tolfenamic Acid 4, periplasmatic (TLF_A_4tepp)
   Tolfenamic Acid 4 [cytosol] => Tolfenamic Acid 4 [periplasm]

1079. Tolfenamic Acid 4 diffusion extracellular to periplasm (TLF_A_4tex)
   Tolfenamic Acid 4 [extracellular space] <=> Tolfenamic Acid 4 [periplasm]

1080. N-(2-Hydroxymethyl-3-Chlorophenyl)-Anthranilic Acid  diffusion extracellular to periplasm (TLF_A_M1tex)
   N-(2-Hydroxymethyl-3-Chlorophenyl)-Anthranilic Acid [extracellular space] <=> N-(2-Hydroxymethyl-3-Chlorophenyl)-Anthranilic Acid [periplasm]

1081. Glucuronate transport in via proton symport N-(2-Hydroxymethyl-3-Chlorophenyl)-Anthranilic Acid, periplasmatic (TLF_A_M1t2pp)
   H+ [periplasm] + N-(2-Hydroxymethyl-3-Chlorophenyl)-Anthranilic Acid [periplasm] => H+ [cytosol] + N-(2-Hydroxymethyl-3-Chlorophenyl)-Anthranilic Acid [cytosol]

1082. N-(2-Hydroxymethyl-3-Chloro-4-Hydroxyphenyl)-Anthranilic Acid  diffusion extracellular to periplasm (TLF_A_M2tex)
   N-(2-Hydroxymethyl-3-Chloro-4-Hydroxyphenyl)-Anthranilic Acid [extracellular space] <=> N-(2-Hydroxymethyl-3-Chloro-4-Hydroxyphenyl)-Anthranilic Acid [periplasm]

1083. Glucuronate transport in via proton symport N-(2-Hydroxymethyl-3-Chloro-4-Hydroxyphenyl)-Anthranilic Acid, periplasmatic (TLF_A_M2t2pp)
   H+ [periplasm] + N-(2-Hydroxymethyl-3-Chloro-4-Hydroxyphenyl)-Anthranilic Acid [periplasm] => H+ [cytosol] + N-(2-Hydroxymethyl-3-Chloro-4-Hydroxyphenyl)-Anthranilic Acid [cytosol]

1084. N-(2-Formyl-3-Chlorophenyl) Anthranilic Acid  diffusion extracellular to periplasm (TLF_A_M3tex)
   N-(2-Formyl-3-Chlorophenyl) Anthranilic Acid [extracellular space] <=> N-(2-Formyl-3-Chlorophenyl) Anthranilic Acid [periplasm]

1085. Glucuronate transport in via proton symport N-(2-Formyl-3-Chlorophenyl) Anthranilic Acid, periplasmatic (TLF_A_M3t2pp)
   H+ [periplasm] + N-(2-Formyl-3-Chlorophenyl) Anthranilic Acid [periplasm] => H+ [cytosol] + N-(2-Formyl-3-Chlorophenyl) Anthranilic Acid [cytosol]

1086. Tolfenamic Acid M4A diffusion extracellular to periplasm (TLF_A_M4Atex)
   Tolfenamic Acid M4A [extracellular space] <=> Tolfenamic Acid M4A [periplasm]

1087. Glucuronate transport in via proton symport Tolfenamic Acid M4A, periplasmatic (TLF_A_M4At2pp)
   H+ [periplasm] + Tolfenamic Acid M4A [periplasm] => H+ [cytosol] + Tolfenamic Acid M4A [cytosol]

1088. N-(2-Methyl-3- Chloro-4-Hydroxyphenyl)-Anthranilic Acid  diffusion extracellular to periplasm (TLF_A_M4tex)
   N-(2-Methyl-3- Chloro-4-Hydroxyphenyl)-Anthranilic Acid [extracellular space] <=> N-(2-Methyl-3- Chloro-4-Hydroxyphenyl)-Anthranilic Acid [periplasm]

1089. Glucuronate transport in via proton symport N-(2-Methyl-3- Chloro-4-Hydroxyphenyl)-Anthranilic Acid, periplasmatic (TLF_A_M4t2pp)
   H+ [periplasm] + N-(2-Methyl-3- Chloro-4-Hydroxyphenyl)-Anthranilic Acid [periplasm] => H+ [cytosol] + N-(2-Methyl-3- Chloro-4-Hydroxyphenyl)-Anthranilic Acid [cytosol]

1090. Tolfenamic Acid M5A diffusion extracellular to periplasm (TLF_A_M5Atex)
   Tolfenamic Acid M5A [extracellular space] <=> Tolfenamic Acid M5A [periplasm]

1091. Glucuronate transport in via proton symport Tolfenamic Acid M5A, periplasmatic (TLF_A_M5At2pp)
   H+ [periplasm] + Tolfenamic Acid M5A [periplasm] => H+ [cytosol] + Tolfenamic Acid M5A [cytosol]

1092. Tolfenamic Acid M5B diffusion extracellular to periplasm (TLF_A_M5Btex)
   Tolfenamic Acid M5B [extracellular space] <=> Tolfenamic Acid M5B [periplasm]

1093. Glucuronate transport in via proton symport Tolfenamic Acid M5B, periplasmatic (TLF_A_M5Bt2pp)
   H+ [periplasm] + Tolfenamic Acid M5B [periplasm] => H+ [cytosol] + Tolfenamic Acid M5B [cytosol]

1094. N-(2-Methyl-3-Chloro-5-Hydroxyphenyl)-Anthranilic Acid  diffusion extracellular to periplasm (TLF_A_M5tex)
   N-(2-Methyl-3-Chloro-5-Hydroxyphenyl)-Anthranilic Acid [extracellular space] <=> N-(2-Methyl-3-Chloro-5-Hydroxyphenyl)-Anthranilic Acid [periplasm]

1095. Glucuronate transport in via proton symport N-(2-Methyl-3-Chloro-5-Hydroxyphenyl)-Anthranilic Acid, periplasmatic (TLF_A_M5t2pp)
   H+ [periplasm] + N-(2-Methyl-3-Chloro-5-Hydroxyphenyl)-Anthranilic Acid [periplasm] => H+ [cytosol] + N-(2-Methyl-3-Chloro-5-Hydroxyphenyl)-Anthranilic Acid [cytosol]

1096. beta-glucuronidase reaction product export N-(2-Methyl-3-Chloro-5-Hydroxyphenyl)-Anthranilic Acid, periplasmatic (TLF_A_M5tepp)
   N-(2-Methyl-3-Chloro-5-Hydroxyphenyl)-Anthranilic Acid [cytosol] => N-(2-Methyl-3-Chloro-5-Hydroxyphenyl)-Anthranilic Acid [periplasm]

1097. N-(2-Carboxy-3-Chlorophenyl)-Anthranilic Acid  diffusion extracellular to periplasm (TLF_A_M6tex)
   N-(2-Carboxy-3-Chlorophenyl)-Anthranilic Acid [extracellular space] <=> N-(2-Carboxy-3-Chlorophenyl)-Anthranilic Acid [periplasm]

1098. Glucuronate transport in via proton symport N-(2-Carboxy-3-Chlorophenyl)-Anthranilic Acid, periplasmatic (TLF_A_M6t2pp)
   H+ [periplasm] + N-(2-Carboxy-3-Chlorophenyl)-Anthranilic Acid [periplasm] => H+ [cytosol] + N-(2-Carboxy-3-Chlorophenyl)-Anthranilic Acid [cytosol]

1099. N-(2-Methyl-3-Chloro-4-Metoxyphenyl)-Anthranilic Acid  diffusion extracellular to periplasm (TLF_A_M9tex)
   N-(2-Methyl-3-Chloro-4-Metoxyphenyl)-Anthranilic Acid [extracellular space] <=> N-(2-Methyl-3-Chloro-4-Metoxyphenyl)-Anthranilic Acid [periplasm]

1100. Glucuronate transport in via proton symport N-(2-Methyl-3-Chloro-4-Metoxyphenyl)-Anthranilic Acid, periplasmatic (TLF_A_M9t2pp)
   H+ [periplasm] + N-(2-Methyl-3-Chloro-4-Metoxyphenyl)-Anthranilic Acid [periplasm] => H+ [cytosol] + N-(2-Methyl-3-Chloro-4-Metoxyphenyl)-Anthranilic Acid [cytosol]

1101. beta-glucuronidase reaction product export Tolfenamic Acid, periplasmatic (TLF_Atepp)
   Tolfenamic Acid [cytosol] => Tolfenamic Acid [periplasm]

1102. Tolfenamic Acid diffusion extracellular to periplasm (TLF_Atex)
   Tolfenamic Acid [extracellular space] <=> Tolfenamic Acid [periplasm]

1103. Telmisartan Glucuronide diffusion extracellular to periplasm (TLMS_GLCtex)
   Telmisartan Glucuronide [extracellular space] <=> Telmisartan Glucuronide [periplasm]

1104. Glucuronate transport in via proton symport Telmisartan Glucuronide, periplasmatic (TLMS_GLCt2pp)
   H+ [periplasm] + Telmisartan Glucuronide [periplasm] => H+ [cytosol] + Telmisartan Glucuronide [cytosol]

1105. beta-glucuronidase reaction product export Telmisartan, periplasmatic (TLMStepp)
   Telmisartan [cytosol] => Telmisartan [periplasm]

1106. Telmisartan diffusion extracellular to periplasm (TLMStex)
   Telmisartan [extracellular space] <=> Telmisartan [periplasm]

1107. beta-glucuronidase reaction product export thiomethyl-conjugate-acetaminophen, periplasmatic (TMACMPtepp)
   thiomethyl-conjugate-acetaminophen [cytosol] => thiomethyl-conjugate-acetaminophen [periplasm]

1108. thiomethyl-conjugate-acetaminophen diffusion extracellular to periplasm (TMACMPtex)
   thiomethyl-conjugate-acetaminophen [extracellular space] <=> thiomethyl-conjugate-acetaminophen [periplasm]

1109. Trimethylamine N-oxide diffusion extracellular to periplasm (TMAOtex)
   Trimethylamine N-oxide [extracellular space] <=> Trimethylamine N-oxide [periplasm]

1110. trimethylamine diffusion extracellular to periplasm (TMAtex)
   trimethylamine [extracellular space] <=> trimethylamine [periplasm]

1111. Tolcapone N-Acetyl Amino Glucuronide diffusion extracellular to periplasm (TOLCP_AC_GLCtex)
   Tolcapone N-Acetyl Amino Glucuronide [extracellular space] <=> Tolcapone N-Acetyl Amino Glucuronide [periplasm]

1112. Glucuronate transport in via proton symport Tolcapone N-Acetyl Amino Glucuronide, periplasmatic (TOLCP_AC_GLCt2pp)
   H+ [periplasm] + Tolcapone N-Acetyl Amino Glucuronide [periplasm] => H+ [cytosol] + Tolcapone N-Acetyl Amino Glucuronide [cytosol]

1113. beta-glucuronidase reaction product export Tolcapone N-Acetyl Amino Metabolite, periplasmatic (TOLCP_ACtepp)
   Tolcapone N-Acetyl Amino Metabolite [cytosol] => Tolcapone N-Acetyl Amino Metabolite [periplasm]

1114. Tolcapone N-Acetyl Amino Metabolite diffusion extracellular to periplasm (TOLCP_ACtex)
   Tolcapone N-Acetyl Amino Metabolite [extracellular space] <=> Tolcapone N-Acetyl Amino Metabolite [periplasm]

1115. Tolcapone Amine Glucuronide diffusion extracellular to periplasm (TOLCP_AM_GLCtex)
   Tolcapone Amine Glucuronide [extracellular space] <=> Tolcapone Amine Glucuronide [periplasm]

1116. Glucuronate transport in via proton symport Tolcapone Amine Glucuronide, periplasmatic (TOLCP_AM_GLCt2pp)
   H+ [periplasm] + Tolcapone Amine Glucuronide [periplasm] => H+ [cytosol] + Tolcapone Amine Glucuronide [cytosol]

1117. beta-glucuronidase reaction product export Tolcapone Amine Derivative, periplasmatic (TOLCP_AMtepp)
   Tolcapone Amine Derivative [cytosol] => Tolcapone Amine Derivative [periplasm]

1118. Tolcapone Amine Derivative diffusion extracellular to periplasm (TOLCP_AMtex)
   Tolcapone Amine Derivative [extracellular space] <=> Tolcapone Amine Derivative [periplasm]

1119. Tolcapone 3-Beta-D-Glucuronide diffusion extracellular to periplasm (TOLCP_GLCtex)
   Tolcapone 3-Beta-D-Glucuronide [extracellular space] <=> Tolcapone 3-Beta-D-Glucuronide [periplasm]

1120. Glucuronate transport in via proton symport Tolcapone 3-Beta-D-Glucuronide, periplasmatic (TOLCP_GLCt2pp)
   H+ [periplasm] + Tolcapone 3-Beta-D-Glucuronide [periplasm] => H+ [cytosol] + Tolcapone 3-Beta-D-Glucuronide [cytosol]

1121. beta-glucuronidase reaction product export Tolcapone?Ñ?è, periplasmatic (TOLCPtepp)
   Tolcapone [cytosol] => Tolcapone [periplasm]

1122. Tolcapone?Ñ?è diffusion extracellular to periplasm (TOLCPtex)
   Tolcapone [extracellular space] <=> Tolcapone [periplasm]

1123. beta-glucuronidase reaction product export Tempol Hydroxylamine, periplasmatic (TPNOHtepp)
   Tempol Hydroxylamine [cytosol] => Tempol Hydroxylamine [periplasm]

1124. Tempol Hydroxylamine diffusion extracellular to periplasm (TPNOHtex)
   Tempol Hydroxylamine [extracellular space] <=> Tempol Hydroxylamine [periplasm]

1125. Tempol 1-O-Glucuronide And 4-O-Glucoside diffusion extracellular to periplasm (TPNO_1GLC_4Gtex)
   Tempol 1-O-Glucuronide And 4-O-Glucoside [extracellular space] <=> Tempol 1-O-Glucuronide And 4-O-Glucoside [periplasm]

1126. Glucuronate transport in via proton symport Tempol 1-O-Glucuronide And 4-O-Glucoside, periplasmatic (TPNO_1GLC_4Gt2pp)
   H+ [periplasm] + Tempol 1-O-Glucuronide And 4-O-Glucoside [periplasm] => H+ [cytosol] + Tempol 1-O-Glucuronide And 4-O-Glucoside [cytosol]

1127. Tempol 4-O-Glucuronide diffusion extracellular to periplasm (TPNO_4GLCtex)
   Tempol 4-O-Glucuronide [extracellular space] <=> Tempol 4-O-Glucuronide [periplasm]

1128. Glucuronate transport in via proton symport Tempol 4-O-Glucuronide, periplasmatic (TPNO_4GLCt2pp)
   H+ [periplasm] + Tempol 4-O-Glucuronide [periplasm] => H+ [cytosol] + Tempol 4-O-Glucuronide [cytosol]

1129. beta-glucuronidase reaction product export Tempol 4-O-Glucoside, periplasmatic (TPNO_4Gtepp)
   Tempol 4-O-Glucoside [cytosol] => Tempol 4-O-Glucoside [periplasm]

1130. Tempol 4-O-Glucoside diffusion extracellular to periplasm (TPNO_4Gtex)
   Tempol 4-O-Glucoside [extracellular space] <=> Tempol 4-O-Glucoside [periplasm]

1131. Trehalose diffusion extracellular to periplasm (TREtex)
   Trehalose [extracellular space] <=> Trehalose [periplasm]

1132. trehalose transport via PEP:Pyr PTS, periplasmatic (TREptspp), EC 2.7.1.69
   Phosphoenolpyruvate [cytosol] + Trehalose [periplasm] => Pyruvate [cytosol] + alpha,alpha-Trehalose 6-phosphate [cytosol]

1133. L-tryptophan diffusion extracellular to periplasm (TRP_Ltex)
   L-tryptophan [extracellular space] <=> L-tryptophan [periplasm]

1134. L-tryptophan reversible transport via proton symport, periplasmatic (TRPt2rpp)
   H+ [periplasm] + L-tryptophan [periplasm] <=> H+ [cytosol] + L-tryptophan [cytosol]

1135. thiomethyl-sulphoxide-acetaminophen-glucuronide diffusion extracellular to periplasm (TSACMGLUCtex)
   thiomethyl-sulphoxide-acetaminophen-glucuronide [extracellular space] <=> thiomethyl-sulphoxide-acetaminophen-glucuronide [periplasm]

1136. Glucuronate transport in via proton symport thiomethyl-sulphoxide-acetaminophen-glucuronide, periplasmatic (TSACMGLUCt2pp)
   H+ [periplasm] + thiomethyl-sulphoxide-acetaminophen-glucuronide [periplasm] => H+ [cytosol] + thiomethyl-sulphoxide-acetaminophen-glucuronide [cytosol]

1137. thiosulfate(2-) diffusion extracellular to periplasm (TSULtex)
   thiosulfate(2-) [extracellular space] <=> thiosulfate(2-) [periplasm]

1138. thiosulfate transport via ABC system, periplasmatic (TSULabcpp), EC 3.6.3.25
   ATP [cytosol] + H2O [cytosol] + thiosulfate(2-) [periplasm] => ADP [cytosol] + H+ [cytosol] + phosphate [cytosol] + thiosulfate(2-) [cytosol]

1139. tetradecanoate (n-C14:0) diffusion extracellular to periplasm (TTDCAtex)
   tetradecanoate (n-C14:0) [extracellular space] <=> tetradecanoate (n-C14:0) [periplasm]

1140. Tetradecanoate transport via proton symport, periplasmatic (TTDCAt2pp)
   H+ [periplasm] + tetradecanoate (n-C14:0) [periplasm] => H+ [cytosol] + tetradecanoate (n-C14:0) [cytosol]

1141. L-tyrosine diffusion extracellular to periplasm (TYR_Ltex)
   L-tyrosine [extracellular space] <=> L-tyrosine [periplasm]

1142. L-tyrosine reversible transport via proton symport, periplasmatic (TYRt2rpp)
   H+ [periplasm] + L-tyrosine [periplasm] <=> H+ [cytosol] + L-tyrosine [cytosol]

1143. uracil diffusion extracellular to periplasm (URAtex)
   uracil [extracellular space] <=> uracil [periplasm]

1144. uracil transport in via proton symport, periplasmatic (URAt2pp)
   H+ [periplasm] + uracil [periplasm] => H+ [cytosol] + uracil [cytosol]

1145. Uridine diffusion extracellular to periplasm (URItex)
   Uridine [extracellular space] <=> Uridine [periplasm]

1146. Uridine Transport in via Proton Symport Reversible, periplasmatic (URIt2rpp)
   H+ [periplasm] + Uridine [periplasm] <=> H+ [cytosol] + Uridine [cytosol]

1147. Uridine Transport in via Sodium Symport, periplasmatic (URIt4pp)
   Sodium [periplasm] + Uridine [periplasm] => Sodium [cytosol] + Uridine [cytosol]

1148. L-valine diffusion extracellular to periplasm (VAL_Ltex)
   L-valine [extracellular space] <=> L-valine [periplasm]

1149. L-valine transport via ABC system, periplasmatic (VALabcpp)
   ATP [cytosol] + H2O [cytosol] + L-valine [periplasm] => ADP [cytosol] + H+ [cytosol] + phosphate [cytosol] + L-valine [cytosol]

1150. L-valine reversible transport via proton symport, periplasmatic (VALt2rpp)
   H+ [periplasm] + L-valine [periplasm] <=> H+ [cytosol] + L-valine [cytosol]

1151. Xanthine diffusion extracellular to periplasm (XANtex)
   Xanthine [extracellular space] <=> Xanthine [periplasm]

1152. xanthine transport in via proton symport, periplasmatic (XANt2pp)
   H+ [periplasm] + Xanthine [periplasm] => H+ [cytosol] + Xanthine [cytosol]

1153. xanthosine diffusion extracellular to periplasm (XTSNtex)
   xanthosine [extracellular space] <=> xanthosine [periplasm]

1154. Xanthosine transport via proton symport (periplasm), periplasmatic (XTSNt2rpp)
   H+ [periplasm] + xanthosine [periplasm] <=> H+ [cytosol] + xanthosine [cytosol]

1155. aldehydo-D-xylose diffusion extracellular to periplasm (XYL_Dtex)
   aldehydo-D-xylose [extracellular space] <=> aldehydo-D-xylose [periplasm]

1156. D-xylose transport via ABC system, periplasmatic (XYLabcpp)
   ATP [cytosol] + H2O [cytosol] + aldehydo-D-xylose [periplasm] => ADP [cytosol] + H+ [cytosol] + phosphate [cytosol] + aldehydo-D-xylose [cytosol]

1157. D-Xylose Reversible Transport, periplasmatic (XYLtpp)
   aldehydo-D-xylose [periplasm] <=> aldehydo-D-xylose [cytosol]

1158. Zinc diffusion extracellular to periplasm (ZN2tex)
   Zinc [extracellular space] <=> Zinc [periplasm]

1159. zinc transport via ABC system, periplasmatic (ZNabcpp), EC 3.6.3.5
   ATP [cytosol] + H2O [cytosol] + Zinc [periplasm] => ADP [cytosol] + H+ [cytosol] + phosphate [cytosol] + Zinc [cytosol]